AGORA2 Escherichia coli P0299438 9: Heme synthesis
Organism: Escherichia coli P0299438 9
9 reactions and 8 genes.

1. Ferrochelatase, Cytosol (FCLTc)
   Fe2+ + Protoporphyrin => 2 H+ + Protoheme  (cytosol)
   Genes: ECP02994389_RS02315

2. Heme O synthase (HEMEOS), EC 2.5.1.-
   Farnesyl diphosphate + H2O + Protoheme => Heme O + Diphosphate  (cytosol)
   Genes: ECP02994389_RS02075

3. glutamate-1-semialdehyde aminotransferase (G1SAT), EC 5.4.3.8
   L-Glutamate 1-semialdehyde <=> 5-Amino-4-oxopentanoate  (cytosol)
   Genes: ECP02994389_RS00730

4. Porphobilinogen Synthase (PPBNGS), EC 4.2.1.24
   2 5-Amino-4-oxopentanoate => 2 H2O + H+ + Porphobilinogen  (cytosol)
   Genes: ECP02994389_RS04535

5. Hydroxymethylbilane Synthase (HMBS), EC 2.5.1.61, 4.3.1.8
   H2O + 4 Porphobilinogen => Hydroxymethylbilane + 4 Ammonium  (cytosol)
   Genes: ECP02994389_RS20545

6. Uroporphyrinogen-Iii Synthase (UPP3S), EC 4.2.1.75
   Hydroxymethylbilane => H2O + Uroporphyrinogen III  (cytosol)
   Genes: ECP02994389_RS20540

7. Uroporphyrinogen Decarboxylase (Uroporphyrinogen Iii) (UPPDC1), EC 4.1.1.37
   4 H+ + Uroporphyrinogen III => 4 CO2 + Coproporphyrinogen III  (cytosol)
   Genes: ECP02994389_RS21470

8. Coproporphyrinogen Oxidase (O2 Required) (CPPPGO), EC 1.3.3.3
   Coproporphyrinogen III + 2 H+ + O2 => 2 CO2 + 2 H2O + Protoporphyrinogen IX  (cytosol)
   Genes: ECP02994389_RS13120

9. uroporphyrinogen decarboxylase (uroporphyrinogen I) (UPPDC2b), EC 4.1.1.37
   UroporphyrinogenI + 4 H+ => 4 CO2 + Coproporphyrinogen I  (cytosol)
   Genes: ECP02994389_RS21470